halo_metacycmodel_80 (Halo-GEM): ethylene biosynthesis V (engineered)
Organism: an organism that the file does not name
7 reactions and 10 genes.

1. 2,3-bisphosphoglycerate-independent phosphoglycerate mutase;2,3-bisphosphoglycerate-dependent phosphoglycerate mutase;cofactor-independent phosphoglycerate mutase (3PGAREARR-RXN), EC 5.4.2.12
   2-phospho-D-glycerate <-> 3-phospho-D-glycerate  (system)
   Genes: g1959

2. enolase;phosphoglycerate enolase;phosphopyruvate hydratase (2PGADEHYDRAT-RXN), EC 4.2.1.11
   2-phospho-D-glycerate <-> phosphoenolpyruvate + H2O  (system)
   Genes: g2690

3. phosphoenolpyruvate carboxylase (PEPCARBOX-RXN), EC 4.1.1.31
   hydrogencarbonate + phosphoenolpyruvate -> oxaloacetate + phosphate  (system)
   Genes: g0270

4. citrate synthase (CITSYN-RXN), EC 2.3.3.16, 2.3.3.1
   acetyl-CoA + oxaloacetate + H2O -> citrate + CoA + H+  (system)
   Genes: g3026

5. citrate hydro-lyase;citrate dehydratase;citrate hydro-lyase (cis-aconitate-forming);aconitase;aconitate hydratase;Cytoplasmic aconitate hydratase (ACONITATEDEHYDR-RXN)
   citrate <-> cis-aconitate + H2O  (system)
   Genes: g1296 or g1297 or g3230 or g3688 or g3689

6. D-threo-isocitrate hydro-lyase (cis-aconitate-forming);aconitate hydratase;aconitase (ACONITATEHYDR-RXN)
   cis-aconitate + H2O <-> D-threo-isocitrate  (system)
   Genes: g1297 or g3689

7. isocitrate dehydrogenase;NADP-dependent isocitrate dehydrogenase;NADP+-dependent isocitrate dehydrogenase (ISOCITDEH-RXN), EC 1.1.1.42
   NADP+ + D-threo-isocitrate <-> 2-oxoglutarate + CO2 + NADPH  (system)
   Genes: g3080

Genes: g3026, g1297, g3689, g1296, g3230, g3688, g1959, g2690, g3080, g0270